Glycine, serine and threonine metabolism in Ruminiclostridium cellulolyticum H10
Subsystem of KBase model GCF_000022065.1, a genome-scale metabolic model of Ruminiclostridium cellulolyticum H10. It holds 11 reactions and 13 genes.
The model file names no subsystems; reactions are grouped by the subsystem or pathway that their identifiers have in BiGG, VMH, KEGG or MetaCyc, so a group may be only a fragment of its pathway.

reaction | equation | compartment | EC | gene rule | PMID
rxn00337_c0: ATP:L-aspartate 4-phosphotransferase | ATP + L-Aspartate <-> ADP + 4-Phospho-L-aspartate | cytosol | 2.7.2.4 | CCEL_RS02670 and CCEL_RS02650 | -
rxn01643_c0: L-Aspartate-4-semialdehyde:NADP+ oxidoreductase (phosphorylating) | NADPH + H+ + 4-Phospho-L-aspartate -> NADP + Phosphate + L-Aspartate4-semialdehyde | cytosol | 1.2.1.11 | CCEL_RS13105 | -
rxn01301_c0: L-Homoserine:NAD+ oxidoreductase | NAD + L-Homoserine <-> NADH + H+ + L-Aspartate4-semialdehyde | cytosol | 1.1.1.3 | CCEL_RS07320 | -
rxn01302_c0: L-Homoserine:NADP+ oxidoreductase | NADP + L-Homoserine <-> NADPH + H+ + L-Aspartate4-semialdehyde | cytosol | 1.1.1.3 | CCEL_RS07320 | -
rxn01102_c0: ATP:(R)-glycerate 3-phosphotransferase | ATP + Glycerate <-> ADP + H+ + 3-Phosphoglycerate | cytosol | 2.7.1.31 | CCEL_RS13200 | -
rxn01101_c0: 3-Phospho-D-glycerate:NAD+ 2-oxidoreductase | NAD + 3-Phosphoglycerate <-> NADH + H+ + 3-Phosphonooxypyruvate | cytosol | 1.1.1.95 | CCEL_RS11935 and CCEL_RS05960 | -
rxn01069_c0: O-phospho-L-homoserine phosphate-lyase (adding water;L-threonine-forming) | H2O + O-Phospho-L-homoserine -> Phosphate + L-Threonine | cytosol | 4.2.3.1, 4.2.99.2 | CCEL_RS07310 | -
rxn00541_c0: L-threonine acetaldehyde-lyase (glycine-forming) | L-Threonine <-> Glycine + Acetaldehyde | cytosol | 4.1.2.5 | CCEL_RS03230 | -
rxn00692_c0: 5,10-Methylenetetrahydrofolate:glycine hydroxymethyltransferase | H2O + Glycine + 5-10-Methylenetetrahydrofolate <-> L-Serine + Tetrahydrofolate | cytosol | 2.1.2.1 | CCEL_RS08475 | -
rxn01964_c0: L-serine hydro-lyase [adding 1-C-(indol-3-yl)glycerol 3-phosphate; L-tryptophan and glyceraldehyde-3-phosphate-forming] | L-Serine + Indoleglycerol phosphate -> H2O + L-Tryptophan + Glyceraldehyde3-phosphate | cytosol | 4.2.1.20 | CCEL_RS16140 and CCEL_RS05440 and CCEL_RS16145 | -
rxn00737_c0: L-threonine ammonia-lyase (2-oxobutanoate-forming) | L-Threonine -> NH3 + 2-Oxobutyrate | cytosol | 4.3.1.19 | - | -

Genes: CCEL_RS02670, CCEL_RS02650, CCEL_RS13200, CCEL_RS08475, CCEL_RS07320, CCEL_RS13105, CCEL_RS07310, CCEL_RS11935, CCEL_RS05960, CCEL_RS03230, CCEL_RS16140, CCEL_RS05440, CCEL_RS16145